A KEGG organism pathway
Organism: Streptococcus suis BM407 (serotype 2) (Prokaryotes > Bacteria > Bacilli > Streptococcus)
Genes are placed on KEGG's reference pathway by orthology. The organism may not use every step.
Only part of this genome's gene assignments is listed here.

Reaction sequence 1:
1) beta-D-Glucose 6-phosphate => D-Glucono-1,5-lactone 6-phosphate. beta-D-Glucose 6-phosphate + NADP+ <=> D-Glucono-1,5-lactone 6-phosphate + NADPH + H+ (R02736, EC 1.1.1.363, 1.1.1.49). Catalysed by glucose-6-phosphate 1-dehydrogenase: zwf (SSUBM407_0761). Alternatively: beta-D-Glucose 6-phosphate + NAD+ <=> D-Glucono-1,5-lactone 6-phosphate + NADH + H+ (R10907, EC 1.1.1.363). Catalysed by glucose-6-phosphate 1-dehydrogenase: zwf.
2) D-Glucono-1,5-lactone 6-phosphate => 6-Phospho-D-gluconate. D-Glucono-1,5-lactone 6-phosphate + H2O <=> 6-Phospho-D-gluconate (R02035, EC 3.1.1.31). Catalysed by 6-phosphogluconolactonase: SSUBM407_1392.
3) 6-Phospho-D-gluconate => D-Ribulose 5-phosphate. 6-Phospho-D-gluconate + NADP+ <=> D-Ribulose 5-phosphate + CO2 + NADPH + H+ (R01528, EC 1.1.1.44). Catalysed by 6-phosphogluconate dehydrogenase: gnd (SSUBM407_1615). Alternatively: 6-Phospho-D-gluconate + NAD+ <=> D-Ribulose 5-phosphate + CO2 + NADH + H+ (R10221, EC 1.1.1.343). Catalysed by 6-phosphogluconate dehydrogenase: gnd.
4) D-Ribulose 5-phosphate <=> D-Xylulose 5-phosphate (R01529, EC 5.1.3.1). Catalysed by ribulose-phosphate 3-epimerase: rpe (SSUBM407_1855).
5) From the product of step 3: D-Ribulose 5-phosphate <=> D-Ribose 5-phosphate. D-Ribose 5-phosphate <=> D-Ribulose 5-phosphate (R01056, EC 5.3.1.6). Catalysed by ribose 5-phosphate isomerase A: rpiA (SSUBM407_1347).
6) D-Ribose 5-phosphate + D-Xylulose 5-phosphate <=> Sedoheptulose 7-phosphate + D-Glyceraldehyde 3-phosphate. Sedoheptulose 7-phosphate + D-Glyceraldehyde 3-phosphate <=> D-Ribose 5-phosphate + D-Xylulose 5-phosphate (R01641, EC 2.2.1.1). Catalysed by transketolase: SSUBM407_0175, SSUBM407_0176, tkt (SSUBM407_1909).
7) Sedoheptulose 7-phosphate + D-Glyceraldehyde 3-phosphate <=> D-Erythrose 4-phosphate + D-Fructose 6-phosphate (R08575, EC 2.2.1.2). Catalysed by transaldolase: fsaA (SSUBM407_1163).
8) D-Erythrose 4-phosphate + D-Xylulose 5-phosphate <=> D-Fructose 6-phosphate + D-Glyceraldehyde 3-phosphate. D-Fructose 6-phosphate + D-Glyceraldehyde 3-phosphate <=> D-Erythrose 4-phosphate + D-Xylulose 5-phosphate (R01067, EC 2.2.1.1). Catalysed by transketolase: SSUBM407_0175, SSUBM407_0176, tkt.
9) D-Fructose 6-phosphate <=> alpha-D-Glucose 6-phosphate. alpha-D-Glucose 6-phosphate <=> D-Fructose 6-phosphate (R13199, EC 5.3.1.9). Catalysed by glucose-6-phosphate isomerase: pgi (SSUBM407_1906).
10) alpha-D-Glucose 6-phosphate <=> beta-D-Glucose 6-phosphate (R02739, EC 5.3.1.9). Catalysed by glucose-6-phosphate isomerase: pgi.

Reaction sequence 2:
1) alpha-D-Glucose => alpha-D-Glucose 6-phosphate. ATP + alpha-D-Glucose <=> ADP + alpha-D-Glucose 6-phosphate (R01786, EC 2.7.1.2). Catalysed by glucokinase: glkA2 (SSUBM407_0511), glkA1 (SSUBM407_1060).
2) alpha-D-Glucose 6-phosphate <=> D-Fructose 6-phosphate. Reaction R13199 (pgi), as in step 9 of reaction sequence 1.
3) D-Fructose 6-phosphate => D-Fructose 1,6-bisphosphate. ATP + D-Fructose 6-phosphate <=> ADP + D-Fructose 1,6-bisphosphate (R00756, EC 2.7.1.11). Catalysed by 6-phosphofructokinase 1: pfk (SSUBM407_1320).
4) D-Fructose 1,6-bisphosphate <=> Glycerone phosphate + D-Glyceraldehyde 3-phosphate (R01068, EC 4.1.2.13). Catalysed by fructose-bisphosphate aldolase, class II: fba (SSUBM407_0302).
5) Glycerone phosphate <=> D-Glyceraldehyde 3-phosphate. D-Glyceraldehyde 3-phosphate <=> Glycerone phosphate (R01015, EC 5.3.1.1). Catalysed by triosephosphate isomerase (TIM): tpi (SSUBM407_0539).
6) D-Glyceraldehyde 3-phosphate <=> 3-Phospho-D-glyceroyl phosphate. D-Glyceraldehyde 3-phosphate + Orthophosphate + NAD+ <=> 3-Phospho-D-glyceroyl phosphate + NADH + H+ (R01061, EC 1.2.1.12). Catalysed by glyceraldehyde 3-phosphate dehydrogenase (phosphorylating): plr (SSUBM407_0148).
7) 3-Phospho-D-glyceroyl phosphate <=> 3-Phospho-D-glycerate. ATP + 3-Phospho-D-glycerate <=> ADP + 3-Phospho-D-glyceroyl phosphate (R01512, EC 2.7.2.3). Catalysed by phosphoglycerate kinase: pgk (SSUBM407_0149).
8) 3-Phospho-D-glycerate <=> 2-Phospho-D-glycerate. 2-Phospho-D-glycerate <=> 3-Phospho-D-glycerate (R01518, EC 5.4.2.11). Catalysed by 2,3-bisphosphoglycerate-dependent phosphoglycerate mutase: gpmA (SSUBM407_1527).
9) 2-Phospho-D-glycerate <=> Phosphoenolpyruvate. 2-Phospho-D-glycerate <=> Phosphoenolpyruvate + H2O (R00658, EC 4.2.1.11). Catalysed by enolase 1/2/3: eno (SSUBM407_1397).
10) Phosphoenolpyruvate => Pyruvate. ATP + Pyruvate <=> ADP + Phosphoenolpyruvate (R00200, EC 2.7.1.40). Catalysed by pyruvate kinase: pyk (SSUBM407_1319).

Reaction sequence 3:
1) 3-Phospho-D-glycerate => 3-Phosphonooxypyruvate. 3-Phospho-D-glycerate + NAD+ <=> 3-Phosphonooxypyruvate + NADH + H+ (R01513, EC 1.1.1.95). Catalysed by D-3-phosphoglycerate dehydrogenase / 2-oxoglutarate reductase: SSUBM407_1201.
2) 3-Phosphonooxypyruvate => O-Phospho-L-serine. O-Phospho-L-serine + 2-Oxoglutarate <=> 3-Phosphonooxypyruvate + L-Glutamate (R04173, EC 2.6.1.52). Catalysed by phosphoserine aminotransferase: serC (SSUBM407_1203).
3) O-Phospho-L-serine => L-Serine. O-Phospho-L-serine + H2O <=> L-Serine + Orthophosphate (R00582, EC 3.1.3.3). Catalysed by phosphoserine phosphatase: SSUBM407_1402.

Reaction sequence 4:
1) Oxaloacetate + Acetyl-CoA <=> Citrate. Citrate + CoA <=> Acetyl-CoA + H2O + Oxaloacetate (R00351, EC 2.3.3.1, 2.3.3.5). Catalysed by citrate synthase: citZ (SSUBM407_0745).
2) Citrate => Isocitrate. Citrate <=> cis-Aconitate + H2O (R01325, EC 4.2.1.3). Catalysed by aconitate hydratase: acnA (SSUBM407_0744). Then: Isocitrate <=> cis-Aconitate + H2O (R01900, EC 4.2.1.3). Catalysed by aconitate hydratase: acnA. Alternatively: Citrate <=> Isocitrate (R01324, EC 4.2.1.3). Catalysed by aconitate hydratase: acnA.
3) Isocitrate => 2-Oxoglutarate. Isocitrate + NADP+ <=> Oxalosuccinate + NADPH + H+ (R01899, EC 1.1.1.42). Catalysed by isocitrate dehydrogenase: icd (SSUBM407_0746). Then: Oxalosuccinate <=> 2-Oxoglutarate + CO2 (R00268, EC 1.1.1.42). Catalysed by isocitrate dehydrogenase: icd. Alternatively: Isocitrate + NADP+ <=> 2-Oxoglutarate + CO2 + NADPH + H+ (R00267, EC 1.1.1.42). Catalysed by isocitrate dehydrogenase: icd.

Reaction sequence 5:
1) L-Serine => O-Acetyl-L-serine. L-Serine + Acetyl-CoA <=> O-Acetyl-L-serine + CoA (R00586, EC 2.3.1.30). Catalysed by serine O-acetyltransferase: cysE (SSUBM407_1791).
2) O-Acetyl-L-serine + Hydrogen sulfide => L-Cysteine. O-Acetyl-L-serine + Hydrogen sulfide <=> L-Cysteine + Acetate (R00897, EC 2.5.1.47). Catalysed by cysteine synthase: cysM (SSUBM407_0379).

Reaction sequence 6:
1) Acetyl-CoA <=> Acetyl phosphate. Acetyl-CoA + Orthophosphate <=> CoA + Acetyl phosphate (R00230, EC 2.3.1.8). Catalysed by phosphate acetyltransferase: pta (SSUBM407_0868).
2) Acetyl phosphate <=> Acetate. ATP + Acetate <=> ADP + Acetyl phosphate (R00315, EC 2.7.2.1). Catalysed by acetate kinase: ackA (SSUBM407_0131).

Reaction sequence 7 (genes listed for only part of it):
1) D-Gluconic acid => 2-Dehydro-3-deoxy-D-gluconate. Reaction R01538.
2) 2-Dehydro-3-deoxy-D-gluconate => 2-Dehydro-3-deoxy-6-phospho-D-gluconate. ATP + 2-Dehydro-3-deoxy-D-gluconate <=> ADP + 2-Dehydro-3-deoxy-6-phospho-D-gluconate (R01541, EC 2.7.1.45). Catalysed by 2-dehydro-3-deoxygluconokinase: SSUBM407_0727, SSUBM407_0779.
3) 2-Dehydro-3-deoxy-6-phospho-D-gluconate <=> D-Glyceraldehyde 3-phosphate + Pyruvate (R05605, EC 4.1.2.14). Catalysed by 2-dehydro-3-deoxyphosphogluconate aldolase / (4S)-4-hydroxy-2-oxoglutarate aldolase: kgdA (SSUBM407_0728), dgoA (SSUBM407_0782).
4) D-Glyceraldehyde 3-phosphate <=> 3-Phospho-D-glyceroyl phosphate. Reaction R01061 (plr), as in step 6 of reaction sequence 2.
5) 3-Phospho-D-glyceroyl phosphate <=> 3-Phospho-D-glycerate. Reaction R01512 (pgk), as in step 7 of reaction sequence 2.

Further reactions:
- Acetyl-CoA => Malonyl-CoA. ATP + Acetyl-CoA + HCO3- <=> ADP + Orthophosphate + Malonyl-CoA (R00742, EC 6.4.1.2). Catalysed by acetyl-CoA carboxylase, biotin carboxylase subunit: accC (SSUBM407_1672); acetyl-CoA carboxylase carboxyl transferase subunit alpha: accA (SSUBM407_1670); acetyl-CoA carboxylase carboxyl transferase subunit beta: accD (SSUBM407_1671); acetyl-CoA carboxylase biotin carboxyl carrier protein: fabE (SSUBM407_1674).
- Acetoacetyl-CoA <=> Acetyl-CoA. 2 Acetyl-CoA <=> CoA + Acetoacetyl-CoA (R00238, EC 2.3.1.9). Catalysed by acetyl-CoA C-acetyltransferase: atoB (SSUBM407_1528).
- Phosphoenolpyruvate => Oxaloacetate. Orthophosphate + Oxaloacetate <=> H2O + Phosphoenolpyruvate + CO2 (R00345, EC 4.1.1.31). Catalysed by phosphoenolpyruvate carboxylase: ppc (SSUBM407_0535).
- D-Erythrose 4-phosphate + Glycerone phosphate => Sedoheptulose 1,7-bisphosphate. Sedoheptulose 1,7-bisphosphate <=> Glycerone phosphate + D-Erythrose 4-phosphate (R01829, EC 4.1.2.13). Catalysed by fructose-bisphosphate aldolase, class II: fba.
- Glycine => L-Serine. 5,10-Methylenetetrahydrofolate + Glycine + H2O <=> Tetrahydrofolate + L-Serine (R00945, EC 2.1.2.1). Catalysed by glycine hydroxymethyltransferase: glyA (SSUBM407_1041).
- Glycine => Ammonia. Glycine + Tetrahydrofolate + NAD+ <=> 5,10-Methylenetetrahydrofolate + Ammonia + CO2 + NADH + H+ (R01221, EC 1.4.1.27). Catalysed by dihydrolipoyl dehydrogenase: acoL (SSUBM407_1707).
- Formate + Tetrahydrofolate => 10-Formyltetrahydrofolate. Tetrahydrofolate + Formate + ATP <=> ADP + Orthophosphate + 10-Formyltetrahydrofolate (R00943, EC 6.3.4.3). Catalysed by formate--tetrahydrofolate ligase: fhs (SSUBM407_1182).
- 10-Formyltetrahydrofolate => 5,10-Methenyltetrahydrofolate. 5,10-Methenyltetrahydrofolate + H2O <=> 10-Formyltetrahydrofolate + H+ (R01655, EC 3.5.4.9). Catalysed by methylenetetrahydrofolate dehydrogenase (NADP+) / methenyltetrahydrofolate cyclohydrolase: folD (SSUBM407_0435).
- 5,10-Methenyltetrahydrofolate => 5,10-Methylenetetrahydrofolate. 5,10-Methylenetetrahydrofolate + NADP+ <=> 5,10-Methenyltetrahydrofolate + NADPH (R01220, EC 1.5.1.5). Catalysed by methylenetetrahydrofolate dehydrogenase (NADP+) / methenyltetrahydrofolate cyclohydrolase: folD.
- 5,10-Methylenetetrahydrofolate => 5-Methyltetrahydrofolate. 5-Methyltetrahydrofolate + NAD+ <=> 5,10-Methylenetetrahydrofolate + NADH + H+ (R07168, EC 1.5.1.54). Catalysed by methylenetetrahydrofolate reductase (NADH): metF (SSUBM407_1654).
- Dihydrolipoylprotein => Lipoylprotein. Dihydrolipoylprotein + NAD+ <=> Lipoylprotein + NADH + H+ (R03815, EC 1.8.1.4). Catalysed by dihydrolipoyl dehydrogenase: acoL.
- D-Ribose 5-phosphate <=> 5-Phospho-alpha-D-ribose 1-diphosphate. ATP + D-Ribose 5-phosphate <=> AMP + 5-Phospho-alpha-D-ribose 1-diphosphate (R01049, EC 2.7.6.1). Catalysed by ribose-phosphate pyrophosphokinase: prsA1 (SSUBM407_0020), prsA2 (SSUBM407_0863).
- (Z)-But-2-ene-1,2,3-tricarboxylate <=> (2S,3R)-3-Hydroxybutane-1,2,3-tricarboxylate. (2S,3R)-3-Hydroxybutane-1,2,3-tricarboxylate <=> (Z)-But-2-ene-1,2,3-tricarboxylate + H2O (R04425, EC 4.2.1.99). Catalysed by aconitate hydratase A / 2-methylisocitrate dehydratase: acnA.
- Pyruvate => Acetyl-CoA. Pyruvate + CoA + NAD+ <=> Acetyl-CoA + CO2 + NADH + H+ (R00209, EC 1.2.1.104). Catalysed by pyruvate dehydrogenase E1 component subunit alpha: pdhA (SSUBM407_1710); pyruvate dehydrogenase E1 component subunit beta: pdhB (SSUBM407_1709); dihydrolipoyl dehydrogenase: acoL; pyruvate dehydrogenase E2 component (dihydrolipoyllysine-residue acetyltransferase): pdhC (SSUBM407_1708).
- 2-Oxoglutarate => Succinyl-CoA. 2-Oxoglutarate + CoA + NAD+ <=> Succinyl-CoA + CO2 + NADH + H+ (R08549, EC 1.2.1.105). Catalysed by dihydrolipoyl dehydrogenase: acoL.
- alpha-D-Glucose 6-phosphate <=> beta-D-Fructose 6-phosphate (R02740, EC 5.3.1.9). Catalysed by glucose-6-phosphate isomerase: pgi.
- L-Serine => Ammonia + Pyruvate. L-Serine <=> Pyruvate + Ammonia (R00220, EC 4.3.1.17, 4.3.1.19). Catalysed by L-serine dehydratase: sdhB (SSUBM407_2013), sdhA (SSUBM407_2014); threonine dehydratase: ilvA (SSUBM407_1751).
- Ammonia => Carbamoyl phosphate. ATP + Ammonia + HCO3- <=> ADP + Carbamoyl phosphate + H2O (R00150, EC 2.7.2.2). Catalysed by carbamate kinase: arcC (SSUBM407_1239).

This pathway is Carbon metabolism - Streptococcus suis BM407 (serotype 2).
KEGG pathway ssb01200
Class: Pathway map

Modules complete in this genome:
- Serine biosynthesis, glycerate-3P => serine (M00020)
- Cysteine biosynthesis, serine => cysteine (M00021)
- Citrate cycle, first carbon oxidation, oxaloacetate => 2-oxoglutarate (M00010)
- Glycolysis, core module involving three-carbon compounds (M00002)
- Pentose phosphate pathway (Pentose phosphate cycle) (M00004)
- PRPP biosynthesis, ribose-5P => PRPP (M00005)
- Pentose phosphate pathway, oxidative phase, glucose-6P => ribulose-5P (M00006)
- Glycolysis (Embden-Meyerhof pathway), glucose => pyruvate (M00001)
- Pentose phosphate pathway, non-oxidative phase, fructose-6P => ribose-5P (M00007)
- Phosphate acetyltransferase-acetate kinase pathway, acetyl-CoA => acetate (M00579)
- Pyruvate oxidation, pyruvate => acetyl-CoA (M00307)
